# De Novo Triacylglycerol Biosynthesis TG(22:0/20:1(11Z)/22:0) (PW154951)

Organism: Bos taurus
Category: Metabolic
Propagated by homology from PW020595

## Summary
A triglyceride (TG, triacylglycerol, TAG, or triacylglyceride) is an ester derived from glycerol and three fatty acids. Triglycerides are the main constituents of body fat in humans and other animals, as well as vegetable fat. They are also present in the blood to enable the bidirectional transference of adipose fat and blood glucose from the liver, and are a major component of human skin oils. (Wikipedia) De novo biosynthesis of triglycerides is also known as the phosphatidic acid pathway, and it is mainly associated with the liver and adipose tissue. All membrane-localized enzymes are coloured dark green in the image. First, dihydroxyacetone phosphate (or glycerone phosphate) from glycolysis is used by the cytosolic enzyme glycerol-3-phosphate dehydrogenase [NAD(+)] to synthesize sn-glycerol 3-phosphate. Second, the mitochondrial outer membrane enzyme glycerol-3-phosphate acyltransferase esterifies an acyl-group to the sn-1 position of sn-glycerol 3-phosphate to form 1-acyl-sn-glycerol 3-phosphate (lysophosphatidic acid or LPA). The next three steps are localized to the endoplasmic reticulum membrane. The enzyme 1-acyl-sn-glycerol-3-phosphate acyltransferase converts LPA into phosphatidic acid (1,2-diacyl-sn-glycerol 3-phosphate) by esterifying an acyl-group to the sn-2 position of the glycerol backbone. Next, magnesium-dependent phosphatidate phosphatase catalyzes the conversion of phosphatidic acid into diacylglycerol. Last, the enzyme diacylglycerol O-acyltransferase synthesizes triacylglycerol from diacylglycerol and a fatty acyl-CoA.

## Proteins
Glycerol-3-phosphate dehydrogenase [NAD(+)], cytoplasmic (GPD1, Q5EA88)

## Metabolites
Coenzyme A; DG(22:0/20:1(11Z)/0:0); Dihydroxyacetone phosphate; Docosanoyl-CoA; Glycerol 3-phosphate; Gondoyl-CoA; Hydrogen Ion; LysoPA(22:0/0:0); NAD; NADH; PA(22:0/20:1(11Z)); Phosphate; TG(22:0/20:1(11Z)/22:0); Water

## Reactions among these elements
1. Dihydroxyacetone phosphate + NADH => Glycerol 3-phosphate + NAD; catalysed by Glycerol-3-phosphate dehydrogenase [NAD(+)], cytoplasmic (GPD1)
2. Docosanoyl-CoA + Glycerol 3-phosphate => Coenzyme A + LysoPA(22:0/0:0); catalysed by Glycerol-3-phosphate acyltransferase (GNPAT)
3. LysoPA(22:0/0:0) + Gondoyl-CoA => Coenzyme A + PA(22:0/20:1(11Z)); catalysed by 1-Acyl-sn-glycerol-3-phosphate acyltransferase
4. PA(22:0/20:1(11Z)) + Water => DG(22:0/20:1(11Z)/0:0) + Phosphate; catalysed by Phosphatidate phosphatase
5. DG(22:0/20:1(11Z)/0:0) + Docosanoyl-CoA => TG(22:0/20:1(11Z)/22:0) + Coenzyme A; catalysed by Diacylglycerol O-acyltransferase